A KEGG organism pathway
Organism: Polaribacter sp. ALD11 (Prokaryotes > Bacteria > Bacteroidota > Polaribacter)
The steps and any description are KEGG's general ones. This genome's genes are matched to them by orthology.
Only part of this genome's gene assignments is listed here. (part 2 of 2)

Further reactions
* (S)-Malate <=> Glyoxylate. (S)-Malate + CoA <=> Acetyl-CoA + H2O + Glyoxylate (R00472, EC 2.3.3.9). Catalysed by malate synthase: CW731_15190.
* Pyruvate <=> Phosphoenolpyruvate. ATP + Pyruvate <=> ADP + Phosphoenolpyruvate (R00200, EC 2.7.1.40). Catalysed by pyruvate kinase: pyk (CW731_10345).
* Pyruvate <=> Acetyl-CoA. Pyruvate + CoA + NAD+ <=> Acetyl-CoA + CO2 + NADH + H+ (R00209, EC 1.2.1.104). Catalysed by pyruvate dehydrogenase E1 component subunit alpha: pdhA (CW731_07375); pyruvate dehydrogenase E1 component subunit beta: CW731_00575; dihydrolipoyl dehydrogenase: lpdA (CW731_00770), lpdA (CW731_13310); pyruvate dehydrogenase E2 component (dihydrolipoyllysine-residue acetyltransferase): CW731_07380.
* Succinate semialdehyde <=> Succinate. Succinate semialdehyde + NAD+ + H2O <=> Succinate + NADH + H+ (R00713, EC 1.2.1.16). Catalysed by succinate-semialdehyde dehydrogenase / glutarate-semialdehyde dehydrogenase: CW731_15265.
* Succinate semialdehyde <=> Succinate. Succinate semialdehyde + NADP+ + H2O <=> Succinate + NADPH + H+ (R00714, EC 1.2.1.16, 1.2.1.79). Catalysed by succinate-semialdehyde dehydrogenase / glutarate-semialdehyde dehydrogenase: CW731_15265.
* (S)-3-Hydroxybutanoyl-CoA <=> Acetoacetyl-CoA. (S)-3-Hydroxybutanoyl-CoA + NADP+ <=> Acetoacetyl-CoA + NADPH + H+ (R01976, EC 1.1.1.157). Catalysed by 3-hydroxybutyryl-CoA dehydrogenase: CW731_03780.
* L-Glutamate <=> L-Glutamine. 2 L-Glutamate + NADP+ <=> L-Glutamine + 2-Oxoglutarate + NADPH + H+ (R00114, EC 1.4.1.13). Catalysed by glutamate synthase (NADPH) large chain: CW731_08100; glutamate synthase (NADPH) small chain: gltD.
* L-Glutamate <=> 2-Oxoglutarate. L-Glutamate + NAD+ + H2O <=> 2-Oxoglutarate + Ammonia + NADH + H+ (R00243, EC 1.4.1.3). Catalysed by glutamate dehydrogenase (NAD(P)+): CW731_05060.
* 2-Oxoglutarate <=> Succinyl-CoA. 2-Oxoglutarate + CoA + NAD+ <=> Succinyl-CoA + CO2 + NADH + H+ (R08549, EC 1.2.1.105). Catalysed by 2-oxoglutarate dehydrogenase E1 component: CW731_12325; dihydrolipoyl dehydrogenase: lpdA; 2-oxoglutarate dehydrogenase E2 component (dihydrolipoamide succinyltransferase): CW731_07395, CW731_12330.
* L-Glutamate <=> L-Glutamyl-tRNA(Glu). tRNA(Glu) + L-Glutamate + ATP <=> L-Glutamyl-tRNA(Glu) + Diphosphate + AMP (R05578, EC 6.1.1.17). Catalysed by glutamyl-tRNA synthetase: CW731_10830.
* L-Glutamyl-tRNA(Glu) <=> (S)-4-Amino-5-oxopentanoate. L-Glutamyl-tRNA(Glu) + NADPH + H+ <=> (S)-4-Amino-5-oxopentanoate + tRNA(Glu) + NADP+ (R04109, EC 1.2.1.70). Catalysed by glutamyl-tRNA reductase: hemA (CW731_07455).
* (S)-4-Amino-5-oxopentanoate <=> 5-Aminolevulinate. 5-Aminolevulinate <=> (S)-4-Amino-5-oxopentanoate (R02272, EC 5.4.3.8). Catalysed by glutamate-1-semialdehyde 2,1-aminomutase: hemL (CW731_07440).
* 5-Aminolevulinate <=> Porphobilinogen. 2 5-Aminolevulinate <=> Porphobilinogen + 2 H2O (R00036, EC 4.2.1.24). Catalysed by porphobilinogen synthase: CW731_07445.
* Porphobilinogen <=> Hydroxymethylbilane. 4 Porphobilinogen + H2O <=> Hydroxymethylbilane + 4 Ammonia (R00084, EC 2.5.1.61). Catalysed by hydroxymethylbilane synthase: CW731_07450.
* Hydroxymethylbilane <=> Uroporphyrinogen III. Hydroxymethylbilane <=> Uroporphyrinogen III + H2O (R03165, EC 4.2.1.75). Catalysed by uroporphyrinogen-III synthase: CW731_11390.
* Uroporphyrinogen III <=> Precorrin 2. 2 S-Adenosyl-L-methionine + Uroporphyrinogen III <=> 2 S-Adenosyl-L-homocysteine + Precorrin 2 (R03194, EC 2.1.1.107). Catalysed by uroporphyrin-III C-methyltransferase: cobA (CW731_13105).
* Isocitrate <=> Glyoxylate. Isocitrate <=> Succinate + Glyoxylate (R00479, EC 4.1.3.1). Catalysed by isocitrate/methylisocitrate lyase: CW731_15195.
* 3-Phospho-D-glycerate <=> 3-Phosphonooxypyruvate. 3-Phospho-D-glycerate + NAD+ <=> 3-Phosphonooxypyruvate + NADH + H+ (R01513, EC 1.1.1.95). Catalysed by D-3-phosphoglycerate dehydrogenase / 2-oxoglutarate reductase: CW731_01270, CW731_07340, CW731_10785.
* D-Glyceraldehyde 3-phosphate <=> 3-Phospho-D-glycerate. D-Glyceraldehyde 3-phosphate + NADP+ + H2O <=> 3-Phospho-D-glycerate + NADPH + H+ (R01058, EC 1.2.1.9). Catalysed by glyceraldehyde-3-phosphate dehydrogenase (NADP+): CW731_08985.
* D-Ribose 5-phosphate <=> 5-Phospho-alpha-D-ribose 1-diphosphate. ATP + D-Ribose 5-phosphate <=> AMP + 5-Phospho-alpha-D-ribose 1-diphosphate (R01049, EC 2.7.6.1). Catalysed by ribose-phosphate pyrophosphokinase: CW731_10065.
* L-Serine <=> O-Acetyl-L-serine. L-Serine + Acetyl-CoA <=> O-Acetyl-L-serine + CoA (R00586, EC 2.3.1.30). Catalysed by serine O-acetyltransferase: CW731_13125.
* L-Serine <=> 5,10-Methylenetetrahydromethanopterin. L-Serine + 5,6,7,8-Tetrahydromethanopterin <=> 5,10-Methylenetetrahydromethanopterin + Glycine + H2O (R09099, EC 2.1.2.1). Catalysed by glycine hydroxymethyltransferase: glyA.
* 2-Phospho-D-glycerate <=> 3-Phospho-D-glycerate (R01518, EC 5.4.2.12). Catalysed by 2,3-bisphosphoglycerate-independent phosphoglycerate mutase: CW731_08610.
* alpha-D-Glucose 6-phosphate <=> beta-D-Fructose 6-phosphate (R02740, EC 5.3.1.9). Catalysed by glucose-6-phosphate isomerase: CW731_09925.
* Homogentisate <=> 4-Maleylacetoacetate. Homogentisate + Oxygen <=> 4-Maleylacetoacetate (R02519, EC 1.13.11.5). Catalysed by homogentisate 1,2-dioxygenase: CW731_09950.
* L-Aspartate 4-semialdehyde <=> (2S,4S)-4-Hydroxy-2,3,4,5-tetrahydrodipicolinate. L-Aspartate 4-semialdehyde + Pyruvate <=> (2S,4S)-4-Hydroxy-2,3,4,5-tetrahydrodipicolinate + H2O (R10147, EC 4.3.3.7). Catalysed by 4-hydroxy-tetrahydrodipicolinate synthase: CW731_04990.
* 3-Hydroxypimeloyl-CoA <=> 3-Oxopimeloyl-CoA. 3-Hydroxypimeloyl-CoA + NAD+ <=> 3-Oxopimeloyl-CoA + NADH + H+ (R05305, EC 1.1.1.35). Catalysed by 3-hydroxyacyl-CoA dehydrogenase / enoyl-CoA hydratase / 3-hydroxybutyryl-CoA epimerase: CW731_08390; 3-hydroxyacyl-CoA dehydrogenase: CW731_07625.
* 3-Oxopimeloyl-CoA <=> Glutaryl-CoA. 3-Oxopimeloyl-CoA + CoA <=> Glutaryl-CoA + Acetyl-CoA (R05586, EC 2.3.1.16). Catalysed by acetyl-CoA acyltransferase: CW731_07630.
* Ammonia <=> L-Glutamine. ATP + L-Glutamate + Ammonia <=> ADP + Orthophosphate + L-Glutamine (R00253, EC 6.3.1.2). Catalysed by glutamine synthetase: CW731_08230, CW731_08235.
* Acrylic acid <=> Acrylamide. Acrylic acid + Ammonia <=> Acrylamide + H2O (R05551, EC 3.5.1.4). Catalysed by amidase: CW731_05960.
* 3'-Phosphoadenylyl sulfate <=> Adenylyl sulfate. 3'-Phosphoadenylyl sulfate + H2O <=> Adenylyl sulfate + Orthophosphate (R00508, EC 3.1.3.7). Catalysed by bifunctional oligoribonuclease and PAP phosphatase NrnA: CW731_03865, CW731_04155.
* Thiosulfate <=> Sulfite. Thiosulfate + Cyanide ion <=> Sulfite + Thiocyanate (R01931, EC 2.8.1.1). Catalysed by thiosulfate/3-mercaptopyruvate sulfurtransferase: CW731_01655.
* UDP-glucose <=> UDP-glucuronate. UDP-glucose + H2O + 2 NAD+ <=> UDP-glucuronate + 2 NADH + 2 H+ (R00286, EC 1.1.1.22). Catalysed by UDPglucose 6-dehydrogenase: CW731_07975.
* Ethanol <=> Acetaldehyde. Ethanol + NADP+ <=> Acetaldehyde + NADPH + H+ (R00746, EC 1.1.1.2). Catalysed by alcohol dehydrogenase (NADP+): CW731_03025.
* D-Fructose 1-phosphate <=> Glycerone phosphate. D-Fructose 1-phosphate <=> Glycerone phosphate + D-Glyceraldehyde (R02568, EC 4.1.2.13). Catalysed by fructose-bisphosphate aldolase, class II: CW731_08705.
* D-Glucose 1-phosphate <=> alpha-D-Glucose. D-Glucose 1-phosphate + H2O <=> alpha-D-Glucose + Orthophosphate (R00947, EC 3.1.3.10). Catalysed by glucose-1-phosphatase: CW731_15475.
* alpha-D-Glucose <=> beta-D-Glucose (R01602, EC 5.1.3.3). Catalysed by aldose 1-epimerase: CW731_10090.
* beta-D-Glucose <=> beta-D-Glucose 6-phosphate. Polyphosphate + beta-D-Glucose <=> Polyphosphate + beta-D-Glucose 6-phosphate (R02187, EC 2.7.1.63). Catalysed by polyphosphate glucokinase: CW731_01600.
* alpha-D-Glucose <=> alpha-D-Glucose 6-phosphate. Polyphosphate + alpha-D-Glucose <=> Polyphosphate + alpha-D-Glucose 6-phosphate (R02189, EC 2.7.1.63). Catalysed by polyphosphate glucokinase: CW731_01600.
* D-Glucose 1-phosphate <=> alpha-D-Glucose 6-phosphate (R00959, EC 5.4.2.2). Catalysed by phosphoglucomutase: CW731_06045.
* Butanoyl-CoA <=> Crotonoyl-CoA. Butanoyl-CoA + NAD+ <=> Crotonoyl-CoA + NADH + H+ (R01171, EC 1.3.1.44). Catalysed by enoyl-[acyl-carrier protein] reductase / trans-2-enoyl-CoA reductase (NAD+): CW731_05105.
* Pyridoxamine <=> Pyridoxal. Pyridoxamine + H2O + Oxygen <=> Pyridoxal + Ammonia + Hydrogen peroxide (R01710, EC 1.4.3.5). Catalysed by pyridoxamine 5'-phosphate oxidase: pdxH (CW731_07510).
* Pyridoxine <=> Pyridoxal. Pyridoxine + Oxygen <=> Pyridoxal + Hydrogen peroxide (R01711, EC 1.4.3.5). Catalysed by pyridoxamine 5'-phosphate oxidase: pdxH.
* L-Homoserine <=> O-Phospho-L-homoserine. ATP + L-Homoserine <=> ADP + O-Phospho-L-homoserine (R01771, EC 2.7.1.39). Catalysed by homoserine kinase: CW731_09035.
* O-Phospho-L-homoserine <=> L-Threonine. O-Phospho-L-homoserine + H2O <=> L-Threonine + Orthophosphate (R01466, EC 4.2.3.1). Catalysed by threonine synthase: CW731_09040.
* L-Threonine <=> Glycine. L-Threonine <=> Glycine + Acetaldehyde (R00751, EC 4.1.2.48). Catalysed by threonine aldolase: CW731_04290.
* L-Homoserine <=> L-Aspartate 4-semialdehyde. L-Homoserine + NAD+ <=> L-Aspartate 4-semialdehyde + NADH + H+ (R01773, EC 1.1.1.3). Catalysed by bifunctional aspartokinase / homoserine dehydrogenase 1: CW731_09030, CW731_13060.
* L-Homoserine <=> L-Aspartate 4-semialdehyde. L-Homoserine + NADP+ <=> L-Aspartate 4-semialdehyde + NADPH + H+ (R01775, EC 1.1.1.3). Catalysed by bifunctional aspartokinase / homoserine dehydrogenase 1: CW731_09030, CW731_13060.
* LL-2,6-Diaminoheptanedioate <=> meso-2,6-Diaminoheptanedioate (R02735, EC 5.1.1.7). Catalysed by diaminopimelate epimerase: CW731_00040.
* meso-2,6-Diaminoheptanedioate <=> L-Lysine. meso-2,6-Diaminoheptanedioate <=> L-Lysine + CO2 (R00451, EC 4.1.1.20). Catalysed by diaminopimelate decarboxylase: lysA (CW731_01395).
* D-Allose 6-phosphate <=> D-Allulose 6-phosphate (R09030, EC 5.3.1.6). Catalysed by ribose 5-phosphate isomerase B: rpiB.
* 3-Hydroxy-3-(4-methylpent-3-en-1-yl)glutaryl-CoA <=> 7-Methyl-3-oxo-6-octenoyl-CoA. 3-Hydroxy-3-(4-methylpent-3-en-1-yl)glutaryl-CoA <=> 7-Methyl-3-oxo-6-octenoyl-CoA + Acetate (R08090, EC 4.1.3.4). Catalysed by hydroxymethylglutaryl-CoA lyase: CW731_01860.
* 7-Methyl-3-oxo-6-octenoyl-CoA <=> 5-Methylhex-4-enoyl-CoA + Acetyl-CoA. 7-Methyl-3-oxo-6-octenoyl-CoA + CoA <=> 5-Methylhex-4-enoyl-CoA + Acetyl-CoA (R08091, EC 2.3.1.16). Catalysed by acetyl-CoA acyltransferase: CW731_07630.
* (2E)-5-Methylhexa-2,4-dienoyl-CoA <=> 3-Hydroxy-5-methylhex-4-enoyl-CoA. (2E)-5-Methylhexa-2,4-dienoyl-CoA + H2O <=> 3-Hydroxy-5-methylhex-4-enoyl-CoA (R08093, EC 4.2.1.17). Catalysed by 3-hydroxyacyl-CoA dehydrogenase / enoyl-CoA hydratase / 3-hydroxybutyryl-CoA epimerase: CW731_08390.
* 3-Hydroxy-5-methylhex-4-enoyl-CoA <=> 5-Methyl-3-oxo-4-hexenoyl-CoA. 3-Hydroxy-5-methylhex-4-enoyl-CoA + NAD+ <=> 5-Methyl-3-oxo-4-hexenoyl-CoA + NADH + H+ (R08094, EC 1.1.1.35). Catalysed by 3-hydroxyacyl-CoA dehydrogenase: CW731_04740; 3-hydroxyacyl-CoA dehydrogenase / enoyl-CoA hydratase / 3-hydroxybutyryl-CoA epimerase: CW731_08390.
* 5-Methyl-3-oxo-4-hexenoyl-CoA <=> 3-Methylcrotonyl-CoA. 5-Methyl-3-oxo-4-hexenoyl-CoA + CoA <=> 3-Methylcrotonyl-CoA + Acetyl-CoA (R08095, EC 2.3.1.16). Catalysed by acetyl-CoA acyltransferase: CW731_07630.
* O-Phospho-L-serine <=> 3-Phosphonooxypyruvate. O-Phospho-L-serine + 2-Oxoglutarate <=> 3-Phosphonooxypyruvate + L-Glutamate (R04173, EC 2.6.1.52). Catalysed by phosphoserine aminotransferase: CW731_01275.
* 2,3,4,5-Tetrahydrodipicolinate <=> (2S,4S)-4-Hydroxy-2,3,4,5-tetrahydrodipicolinate. 2,3,4,5-Tetrahydrodipicolinate + NAD+ + H2O <=> (2S,4S)-4-Hydroxy-2,3,4,5-tetrahydrodipicolinate + NADH + H+ (R04198, EC 1.17.1.8). Catalysed by 4-hydroxy-tetrahydrodipicolinate reductase: dapB (CW731_06720).
* 2,3,4,5-Tetrahydrodipicolinate <=> (2S,4S)-4-Hydroxy-2,3,4,5-tetrahydrodipicolinate. 2,3,4,5-Tetrahydrodipicolinate + NADP+ + H2O <=> (2S,4S)-4-Hydroxy-2,3,4,5-tetrahydrodipicolinate + NADPH + H+ (R04199, EC 1.17.1.8). Catalysed by 4-hydroxy-tetrahydrodipicolinate reductase: dapB.
* Protoanemonin <=> cis-Acetylacrylate. Protoanemonin + H2O <=> cis-Acetylacrylate (R05510, EC 3.1.1.45). Catalysed by carboxymethylenebutenolidase: CW731_00690.
* 2,3,4,5-Tetrahydrodipicolinate <=> N-Succinyl-2-L-amino-6-oxoheptanedioate. Succinyl-CoA + 2,3,4,5-Tetrahydrodipicolinate + H2O <=> CoA + N-Succinyl-2-L-amino-6-oxoheptanedioate (R04365, EC 2.3.1.117). Catalysed by 2,3,4,5-tetrahydropyridine-2,6-dicarboxylate N-succinyltransferase: CW731_06085.
* N-Succinyl-LL-2,6-diaminoheptanedioate <=> N-Succinyl-2-L-amino-6-oxoheptanedioate. N-Succinyl-LL-2,6-diaminoheptanedioate + 2-Oxoglutarate <=> N-Succinyl-2-L-amino-6-oxoheptanedioate + L-Glutamate (R04475, EC 2.6.1.17). Catalysed by acetylornithine/N-succinyldiaminopimelate aminotransferase: CW731_01515, CW731_04220.
* cis-4-Carboxymethylenebut-2-en-4-olide <=> 2-Maleylacetate. cis-4-Carboxymethylenebut-2-en-4-olide + H2O <=> 2-Maleylacetate (R03893, EC 3.1.1.45). Catalysed by carboxymethylenebutenolidase: CW731_00690.
* Chloroacetaldehyde <=> Chloroacetic acid. Chloroacetaldehyde + NAD+ + H2O <=> Chloroacetic acid + NADH + H+ (R05286, EC 1.2.1.3). Catalysed by aldehyde dehydrogenase (NAD+): CW731_12345.
* Chloroacetic acid <=> Glycolate. Chloroacetic acid + H2O <=> Glycolate + Hydrochloric acid (R05287, EC 3.8.1.2). Catalysed by 2-haloacid dehalogenase: CW731_11320.
* trans-3-Chloroallyl aldehyde <=> trans-3-Chloroacrylic acid. trans-3-Chloroallyl aldehyde + H2O <=> trans-3-Chloroacrylic acid + 2 H+ (R05237, EC 1.2.1.3). Catalysed by aldehyde dehydrogenase (NAD+): CW731_12345.
* cis-3-Chloroallyl aldehyde <=> cis-3-Chloroacrylic acid. cis-3-Chloroallyl aldehyde + H2O <=> cis-3-Chloroacrylic acid + 2 H+ (R05238, EC 1.2.1.3). Catalysed by aldehyde dehydrogenase (NAD+): CW731_12345.
* Benzoylacetyl-CoA <=> Benzoyl-CoA. Benzoylacetyl-CoA + CoA <=> Benzoyl-CoA + Acetyl-CoA (R05506, EC 2.3.1.16). Catalysed by acetyl-CoA acyltransferase: CW731_07630.
* cis-2-Chloro-4-carboxymethylenebut-2-en-1,4-olide <=> 2-Chloromaleylacetate. cis-2-Chloro-4-carboxymethylenebut-2-en-1,4-olide + H2O <=> 2-Chloromaleylacetate (R05511, EC 3.1.1.45). Catalysed by carboxymethylenebutenolidase: CW731_00690.
* trans-4-Carboxymethylenebut-2-en-4-olide <=> 2-Maleylacetate. trans-4-Carboxymethylenebut-2-en-4-olide + H2O <=> 2-Maleylacetate (R06838, EC 3.1.1.45). Catalysed by carboxymethylenebutenolidase: CW731_00690.
* Trimethylamine N-oxide <=> Trimethylamine. Trimethylamine + NADPH + H+ + Oxygen <=> Trimethylamine N-oxide + NADP+ + H2O (R05623, EC 1.14.13.148). Catalysed by trimethylamine monooxygenase: CW731_04875.
* 2,5-Dichloro-carboxymethylenebut-2-en-4-olide <=> 2,5-Dichloro-4-oxohex-2-enedioate. 2,5-Dichloro-carboxymethylenebut-2-en-4-olide + H2O <=> 2,5-Dichloro-4-oxohex-2-enedioate (R06835, EC 3.1.1.45). Catalysed by carboxymethylenebutenolidase: CW731_00690.
* 2-Phenylacetamide <=> Phenylacetic acid. 2-Phenylacetamide + H2O <=> Phenylacetic acid + Ammonia (R02540, EC 3.5.1.4). Catalysed by amidase: CW731_05960.
* Benzamide <=> Benzoate. Benzamide + H2O <=> Benzoate + Ammonia (R05590, EC 3.5.1.4). Catalysed by amidase: CW731_05960.
* 5-Fluoromuconolactone <=> 2-Maleylacetate. 5-Fluoromuconolactone + H2O <=> 2-Maleylacetate + Hydrofluoric acid (R08120, EC 3.1.1.45). Catalysed by carboxymethylenebutenolidase: CW731_00690.
* 4-Fluoromuconolactone <=> 2-Maleylacetate. 4-Fluoromuconolactone + H2O <=> 2-Maleylacetate + Hydrofluoric acid (R08121, EC 3.1.1.45). Catalysed by carboxymethylenebutenolidase: CW731_00690.
* 2,3,5-Trichlorodienelactone <=> 2,3,5-Trichloromaleylacetate. 2,3,5-Trichlorodienelactone + H2O <=> 2,3,5-Trichloromaleylacetate (R09136, EC 3.1.1.45). Catalysed by carboxymethylenebutenolidase: CW731_00690.
* 3-Chloro-2-methyldienelactone <=> 3-Chloro-2-methylmaleylacetate. 3-Chloro-2-methyldienelactone + H2O <=> 3-Chloro-2-methylmaleylacetate (R09220, EC 3.1.1.45). Catalysed by carboxymethylenebutenolidase: CW731_00690.
* 2-Chloro-5-methyl-cis-dienelactone <=> 2-Chloro-5-methylmaleylacetate. 2-Chloro-5-methyl-cis-dienelactone + H2O <=> 2-Chloro-5-methylmaleylacetate (R09222, EC 3.1.1.45). Catalysed by carboxymethylenebutenolidase: CW731_00690.
* 3,24-Dioxocholest-4-en-26-oyl-CoA <=> 3-Oxochol-4-en-24-oyl-CoA. 3,24-Dioxocholest-4-en-26-oyl-CoA + CoA <=> 3-Oxochol-4-en-24-oyl-CoA + Propanoyl-CoA (R13467, EC 2.3.1.16). Catalysed by acetyl-CoA acyltransferase: CW731_07630.
* 3,22-Dioxochol-4-en-24-oyl-CoA <=> 3-Oxopregnene-20-carboxyl-CoA. 3,22-Dioxochol-4-en-24-oyl-CoA + CoA <=> 3-Oxopregnene-20-carboxyl-CoA + Acetyl-CoA (R13471, EC 2.3.1.16). Catalysed by acetyl-CoA acyltransferase: CW731_07630.
* 3-[(3aS,4S,5R,7aS)-5-Hydroxy-7a-methyl-1-oxooctahydro-1H-inden-4-yl]-3-oxopropanoyl-CoA <=> (3aS,4S,5R,7aS)-5-Hydroxy-7a-methyl-1-oxooctahydro-1H-indene-4-carboxyl-CoA + Acetyl-CoA. 3-[(3aS,4S,5R,7aS)-5-Hydroxy-7a-methyl-1-oxooctahydro-1H-inden-4-yl]-3-oxopropanoyl-CoA + CoA <=> (3aS,4S,5R,7aS)-5-Hydroxy-7a-methyl-1-oxooctahydro-1H-indene-4-carboxyl-CoA + Acetyl-CoA (R13479, EC 2.3.1.16). Catalysed by acetyl-CoA acyltransferase: CW731_07630.
* 9-Carboxy-6-methyl-3,7-dioxononanoyl-CoA <=> 7-Carboxy-4-methyl-5-oxoheptanoyl-CoA. 9-Carboxy-6-methyl-3,7-dioxononanoyl-CoA + CoA <=> 7-Carboxy-4-methyl-5-oxoheptanoyl-CoA + Acetyl-CoA (R13483, EC 2.3.1.16). Catalysed by acetyl-CoA acyltransferase: CW731_07630.

The pathway described above: Microbial metabolism in diverse environments - Polaribacter sp. ALD11
KEGG pathway poa01120

Modules complete in this genome
* Pentose phosphate pathway, non-oxidative phase, fructose-6P => ribose-5P (M00007)
* Phosphate acetyltransferase-acetate kinase pathway, acetyl-CoA => acetate (M00579)
* CAM (Crassulacean acid metabolism), dark (M00168)
